Gut microbiome atlas model msp_0409: Streptomycin biosynthesis
Organism: Pyramidobacter piscolens (metagenomic species pangenome msp_0409)
5 reactions.
The model file names no subsystems; reactions are grouped by the subsystem or pathway that their identifiers have in BiGG, VMH, KEGG or MetaCyc, so a group may be only a fragment of its pathway.

1. ATP:D-glucose 6-phosphotransferase (rxn00216), EC 2.7.1.1, 2.7.1.2
   ATP + D-Glucose -> ADP + D-glucose-6-phosphate  (cytosol)

2. 1D-myo-Inositol 3-phosphate phosphahydrolase (rxn00883), EC 3.1.3.25
   H2O + Inositol 3-phosphate -> Phosphate + H+ + L-Inositol  (cytosol)

3. dTTP:alpha-D-glucose-1-phosphate thymidylyltransferase (rxn01675), EC 2.7.7.24, 2.7.7.33
   Glucose-1-phosphate + TTP <-> PPi + dTDPglucose  (cytosol)

4. dTDPglucose 4,6-hydro-lyase (rxn01997), EC 4.2.1.46
   dTDPglucose -> H2O + dTDP-4-oxo-6-deoxy-D-glucose  (cytosol)

5. dTDP-4-dehydro-6-deoxy-D-glucose 3,5-epimerase (rxn02000), EC 5.1.3.13
   dTDP-4-oxo-6-deoxy-D-glucose <-> dTDP-4-oxo-L-rhamnose  (cytosol)